Pathway: Biosynthesis of secondary metabolites - Onthophagus taurus (bull-headed dung beetle) (part 2 of 2)
KEGG pathway otu01110
Organism: Onthophagus taurus (bull-headed dung beetle) (Eukaryotes > Animals > Insects > Coleoptera)
Genes are placed on KEGG's reference pathway by orthology. The organism may not use every step.

[Further reactions]
* 1,2-Diacyl-sn-glycerol <=> Phosphatidate. ATP + 1,2-Diacyl-sn-glycerol <=> ADP + Phosphatidate (R02240, EC 2.7.1.107). Catalysed by diacylglycerol kinase (ATP): Dgk (111416008), rdgA (111416457), 111419771, 111422396, Dgkepsilon (111426516).
* Links Triacylglycerol and 1,2-Diacyl-sn-glycerol. Triacylglycerol + CoA <=> 1,2-Diacyl-sn-glycerol + Acyl-CoA (R02251, EC 2.3.1.20). Catalysed by diacylglycerol O-acyltransferase 1: mdy (111424823).
* Phosphatidylcholine <=> (9Z,12Z,15Z)-Octadecatrienoic acid. Phosphatidylcholine + H2O <=> 1-Acyl-sn-glycero-3-phosphocholine + (9Z,12Z,15Z)-Octadecatrienoic acid (R07859, EC 3.1.1.4). Catalysed by secretory phospholipase A2: 111414446, GXIVsPLA2 (111429046); calcium-independent phospholipase A2: 111414191, iPLA2-VIA (111423590).
* Phosphatidylethanolamine <=> 1,2-Diacyl-sn-glycerol. Phosphatidylethanolamine + H2O <=> 1,2-Diacyl-sn-glycerol + Ethanolamine phosphate (R02052, EC 3.1.4.62). Catalysed by sphingomyelin synthase / ceramide phosphoethanolamine synthase / phosphatidylethanolamine phospholipase C: 111427269; ceramide phosphoethanolamine synthase / phosphatidylethanolamine phospholipase C: 111415459.
* Phosphatidylethanolamine <=> 1,2-Diacyl-sn-glycerol. CDP-ethanolamine + 1,2-Diacyl-sn-glycerol <=> CMP + Phosphatidylethanolamine (R02057, EC 2.7.8.1). Catalysed by ethanolaminephosphotransferase: 111425452, bbc (111429372).
* ADP <=> ATP. ATP + NDP <=> ADP + Nucleoside triphosphate (R00331, EC 2.7.4.6). Catalysed by nucleoside-diphosphate kinase: 111417244, nmdyn-D7 (111422322), 111422323, 111426147, awd (111427370).
* L-Ornithine <=> L-Glutamate 5-semialdehyde. L-Ornithine + 2-Oxoglutarate <=> L-Glutamate 5-semialdehyde + L-Glutamate (R00667, EC 2.6.1.13). Catalysed by ornithine--oxo-acid transaminase: 111413206, 111413223, 111421970.
* L-Glutamate 5-semialdehyde <=> L-Glutamyl 5-phosphate. L-Glutamate 5-semialdehyde + Orthophosphate + NADP+ <=> L-Glutamyl 5-phosphate + NADPH + H+ (R03313, EC 1.2.1.41). Catalysed by delta-1-pyrroline-5-carboxylate synthetase: P5CS.
* L-Ornithine <=> Putrescine. L-Ornithine <=> Putrescine + CO2 (R00670, EC 4.1.1.17). Catalysed by ornithine decarboxylase: 111423655.
* S-Adenosylmethioninamine + Putrescine <=> Spermidine. S-Adenosylmethioninamine + Putrescine <=> 5'-Methylthioadenosine + Spermidine (R01920, EC 2.5.1.16). Catalysed by spermidine synthase: SpdS (111424325).
* sn-Glycerol 3-phosphate <=> Glycerone phosphate. sn-Glycerol 3-phosphate + NAD+ <=> Glycerone phosphate + NADH + H+ (R00842, EC 1.1.1.8). Catalysed by glycerol-3-phosphate dehydrogenase (NAD+): Gpdh1 (111428271).
* sn-Glycerol 3-phosphate <=> Glycerone phosphate. sn-Glycerol 3-phosphate + FAD <=> Glycerone phosphate + FADH2 (R00848, EC 1.1.5.3). Catalysed by glycerol-3-phosphate dehydrogenase: 111417826.
* sn-Glycerol 3-phosphate <=> 1-Acyl-sn-glycerol 3-phosphate. sn-Glycerol 3-phosphate + Acyl-CoA <=> 1-Acyl-sn-glycerol 3-phosphate + CoA (R00851, EC 2.3.1.15). Catalysed by glycerol-3-phosphate O-acyltransferase 1/2: mino (111426824); glycerol-3-phosphate O-acyltransferase 3/4: Gpat4 (111421170).
* D-Ribulose 5-phosphate <=> D-Xylulose 5-phosphate (R01529, EC 5.1.3.1). Catalysed by ribulose-phosphate 3-epimerase: Rpe (111428385).
* 4-Hydroxy-3-polyprenylbenzoate <=> 3,4-Dihydroxy-5-polyprenylbenzoate. 4-Hydroxy-3-polyprenylbenzoate + 2 Reduced [2Fe-2S] ferredoxin + Oxygen + 2 H+ <=> 3,4-Dihydroxy-5-polyprenylbenzoate + 2 Oxidized [2Fe-2S] ferredoxin + H2O (R08770, EC 1.14.15.45). Catalysed by 4-hydroxy-3-polyprenylbenzoate 5-hydroxylase / 2-methoxy-6-polyprenylphenol 4-hydroxylase: 111415045.
* 3,4-Dihydroxy-5-polyprenylbenzoate <=> 3-Methoxy-4-hydroxy-5-polyprenylbenzoate. 3,4-Dihydroxy-5-polyprenylbenzoate + S-Adenosyl-L-methionine <=> 3-Methoxy-4-hydroxy-5-polyprenylbenzoate + S-Adenosyl-L-homocysteine (R08771, EC 2.1.1.114). Catalysed by polyprenyldihydroxybenzoate methyltransferase / 3-demethylubiquinol 3-O-methyltransferase: 111414825, Coq3 (111422786).
* 3-Methoxy-4-hydroxy-5-polyprenylbenzoate <=> 2-Polyprenyl-6-methoxyphenol. 3-Methoxy-4-hydroxy-5-polyprenylbenzoate <=> 2-Polyprenyl-6-methoxyphenol + CO2 (R08772, EC 4.1.1.130). Catalysed by 4-hydroxy-3-methoxy-5-polyprenylbenzoate decarboxylase: 111419335.
* 2-Polyprenyl-6-methoxyphenol <=> 2-Polyprenyl-6-methoxy-1,4-benzoquinone. 2-Polyprenyl-6-methoxyphenol + Oxygen <=> 2-Polyprenyl-6-methoxy-1,4-benzoquinone + H2O (R08773, EC 1.14.13.-). Catalysed by 4-hydroxy-3-polyprenylbenzoate 5-hydroxylase / 2-methoxy-6-polyprenylphenol 4-hydroxylase: 111415045.
* 2-Polyprenyl-6-methoxy-1,4-benzoquinone <=> 2-Polyprenyl-3-methyl-6-methoxy-1,4-benzoquinone. 2-Polyprenyl-6-methoxy-1,4-benzoquinone + S-Adenosyl-L-methionine <=> 2-Polyprenyl-3-methyl-6-methoxy-1,4-benzoquinone + S-Adenosyl-L-homocysteine (R08774). Catalysed by 2-methoxy-6-polyprenyl-1,4-benzoquinol methylase: Coq5.
* 2-Polyprenyl-3-methyl-6-methoxy-1,4-benzoquinone <=> 2-Polyprenyl-3-methyl-5-hydroxy-6-methoxy-1,4-benzoquinone. 2-Polyprenyl-3-methyl-6-methoxy-1,4-benzoquinone + Reduced acceptor + Oxygen <=> 2-Polyprenyl-3-methyl-5-hydroxy-6-methoxy-1,4-benzoquinone + Acceptor + H2O (R08775, EC 1.14.13.-). Catalysed by 3-demethoxyubiquinol 3-hydroxylase: Coq7.
* 2-Polyprenyl-3-methyl-5-hydroxy-6-methoxy-1,4-benzoquinone <=> Ubiquinone. 2-Polyprenyl-3-methyl-5-hydroxy-6-methoxy-1,4-benzoquinone + S-Adenosyl-L-methionine <=> Ubiquinone + S-Adenosyl-L-homocysteine (R08781, EC 2.1.1.64). Catalysed by polyprenyldihydroxybenzoate methyltransferase / 3-demethylubiquinol 3-O-methyltransferase: 111414825, Coq3.
* 2-Polyprenyl-3-methyl-6-methoxy-1,4-benzoquinone <=> 2-Polyprenyl-3-methyl-5-hydroxy-6-methoxy-1,4-benzoquinone. 2-Polyprenyl-3-methyl-6-methoxy-1,4-benzoquinone + NADH + Oxygen <=> 2-Polyprenyl-3-methyl-5-hydroxy-6-methoxy-1,4-benzoquinone + NAD+ + H2O (R13408, EC 1.14.13.253). Catalysed by 3-demethoxyubiquinone 3-hydroxylase (NADH): Coq7.
* D-Fructose 6-phosphate <=> D-Fructose 1,6-bisphosphate. ATP + D-Fructose 6-phosphate <=> ADP + D-Fructose 1,6-bisphosphate (R00756, EC 2.7.1.11). Catalysed by 6-phosphofructokinase 1: Pfk (111416377).
* D-Fructose 1,6-bisphosphate <=> Glycerone phosphate + D-Glyceraldehyde 3-phosphate (R01068, EC 4.1.2.13). Catalysed by fructose-bisphosphate aldolase, class I: 111413911, Ald1 (111419934).
* D-Glyceraldehyde 3-phosphate <=> Glycerone phosphate (R01015, EC 5.3.1.1). Catalysed by triosephosphate isomerase (TIM): Tpi (111427533).
* D-Glyceraldehyde 3-phosphate <=> 3-Phospho-D-glyceroyl phosphate. D-Glyceraldehyde 3-phosphate + Orthophosphate + NAD+ <=> 3-Phospho-D-glyceroyl phosphate + NADH + H+ (R01061, EC 1.2.1.12). Catalysed by glyceraldehyde 3-phosphate dehydrogenase (phosphorylating): 111413560, 111426390.
* D-Glyceraldehyde 3-phosphate + D-Fructose 6-phosphate <=> D-Erythrose 4-phosphate + D-Xylulose 5-phosphate. D-Fructose 6-phosphate + D-Glyceraldehyde 3-phosphate <=> D-Erythrose 4-phosphate + D-Xylulose 5-phosphate (R01067, EC 2.2.1.1). Catalysed by transketolase: 111425485, 111425847, 111427772.
* D-Glyceraldehyde 3-phosphate + Sedoheptulose 7-phosphate <=> D-Xylulose 5-phosphate + D-Ribose 5-phosphate. Sedoheptulose 7-phosphate + D-Glyceraldehyde 3-phosphate <=> D-Ribose 5-phosphate + D-Xylulose 5-phosphate (R01641, EC 2.2.1.1). Catalysed by transketolase: 111425485, 111425847, 111427772.
* D-Ribose 5-phosphate <=> 5-Phospho-alpha-D-ribose 1-diphosphate. ATP + D-Ribose 5-phosphate <=> AMP + 5-Phospho-alpha-D-ribose 1-diphosphate (R01049, EC 2.7.6.1). Catalysed by ribose-phosphate pyrophosphokinase: Prps (111428301).
* D-Ribose 5-phosphate <=> D-Ribulose 5-phosphate (R01056, EC 5.3.1.6). Catalysed by ribose 5-phosphate isomerase A: Rpi (111418094).
* D-Glyceraldehyde 3-phosphate + Sedoheptulose 7-phosphate <=> D-Erythrose 4-phosphate + D-Fructose 6-phosphate. Sedoheptulose 7-phosphate + D-Glyceraldehyde 3-phosphate <=> D-Erythrose 4-phosphate + D-Fructose 6-phosphate (R08575, EC 2.2.1.2). Catalysed by transaldolase: Taldo (111424011).
* D-Fructose 6-phosphate <=> D-Fructose 1,6-bisphosphate. D-Fructose 1,6-bisphosphate + H2O <=> D-Fructose 6-phosphate + Orthophosphate (R00762, EC 3.1.3.11). Catalysed by fructose-1,6-bisphosphatase I: fbp (111421506), 111421508.
* L-2-Aminoadipate <=> 2-Oxoadipate. L-2-Aminoadipate + 2-Oxoglutarate <=> 2-Oxoadipate + L-Glutamate (R01939, EC 2.6.1.39). Catalysed by kynurenine/2-aminoadipate aminotransferase: 111425370.
* 2-Oxoadipate <=> Glutaryl-CoA. 2-Oxoadipate + CoA + NAD+ <=> Glutaryl-CoA + CO2 + NADH + H+ (R01933, EC 1.2.1.-). Catalysed by dihydrolipoyl dehydrogenase: 111429238; 2-oxoglutarate dehydrogenase E2 component (dihydrolipoamide succinyltransferase): 111422818.
* Glutaryl-CoA <=> Crotonoyl-CoA. Glutaryl-CoA + Electron-transferring flavoprotein <=> Crotonoyl-CoA + Reduced electron-transferring flavoprotein + CO2 (R02488, EC 1.3.8.6). Catalysed by glutaryl-CoA dehydrogenase: 111425323.
* L-2-Aminoadipate 6-semialdehyde <=> N6-(L-1,3-Dicarboxypropyl)-L-lysine. N6-(L-1,3-Dicarboxypropyl)-L-lysine + NAD+ + H2O <=> L-Glutamate + L-2-Aminoadipate 6-semialdehyde + NADH + H+ (R02313, EC 1.5.1.9). Catalysed by alpha-aminoadipic semialdehyde synthase: LKRSDH (111421131).
* N6-(L-1,3-Dicarboxypropyl)-L-lysine <=> L-Lysine. N6-(L-1,3-Dicarboxypropyl)-L-lysine + NADP+ + H2O <=> L-Lysine + 2-Oxoglutarate + NADPH + H+ (R00716, EC 1.5.1.8). Catalysed by alpha-aminoadipic semialdehyde synthase: LKRSDH.
* L-2-Aminoadipate <=> L-2-Aminoadipate 6-semialdehyde. L-2-Aminoadipate 6-semialdehyde + NAD+ + H2O <=> L-2-Aminoadipate + NADH + H+ (R03102, EC 1.2.1.31). Catalysed by aldehyde dehydrogenase family 7 member A1: Aldh7A1.
* L-2-Aminoadipate <=> L-2-Aminoadipate 6-semialdehyde. L-2-Aminoadipate 6-semialdehyde + NADP+ + H2O <=> L-2-Aminoadipate + NADPH + H+ (R03103, EC 1.2.1.31). Catalysed by aldehyde dehydrogenase family 7 member A1: Aldh7A1.
* Cephalosporin C <=> (7R)-7-(5-Carboxy-5-oxopentanoyl)aminocephalosporinate. Cephalosporin C + H2O + Oxygen <=> (7R)-7-(5-Carboxy-5-oxopentanoyl)aminocephalosporinate + Ammonia + Hydrogen peroxide (R07400, EC 1.4.3.3). Catalysed by D-amino-acid oxidase: 111419311, 111419326.
* S-Adenosyl-L-methionine <=> S-Adenosylmethioninamine. S-Adenosyl-L-methionine + H+ <=> S-Adenosylmethioninamine + CO2 (R00178, EC 4.1.1.50). Catalysed by S-adenosylmethionine decarboxylase: SamDC (111426473).
* L-Arginine <=> Urea + L-Ornithine. L-Arginine + H2O <=> L-Ornithine + Urea (R00551, EC 3.5.3.1). Catalysed by arginase: arg (111418407), 111427292.
* L-Arginine <=> L-Citrulline. 2 L-Arginine + 4 Oxygen + 3 NADPH + 3 H+ <=> 2 Nitric oxide + 2 L-Citrulline + 3 NADP+ + 4 H2O (R00557, EC 1.14.13.39). Catalysed by nitric-oxide synthase, brain: Nos (111427474).
* Isocitrate <=> 2-Oxoglutarate. Isocitrate + NAD+ <=> 2-Oxoglutarate + CO2 + NADH + H+ (R00709, EC 1.1.1.41). Catalysed by isocitrate dehydrogenase (NAD+): 111413947, Idh3a (111414469), 111425162, Idh3b (111427379).
* Isocitrate <=> Oxalosuccinate. Isocitrate + NADP+ <=> Oxalosuccinate + NADPH + H+ (R01899, EC 1.1.1.42). Catalysed by isocitrate dehydrogenase: 111414061, Idh (111417359), 111427402.
* Oxalosuccinate <=> 2-Oxoglutarate. Oxalosuccinate <=> 2-Oxoglutarate + CO2 (R00268, EC 1.1.1.42). Catalysed by isocitrate dehydrogenase: 111414061, Idh, 111427402.
* (S)-Malate <=> Fumarate. (S)-Malate <=> Fumarate + H2O (R01082, EC 4.2.1.2). Catalysed by fumarate hydratase, class II: 111414685, 111414686, 111414870, 111419432, 111422819.
* D-Glucose 1-phosphate <=> alpha-D-Glucose 6-phosphate (R00959, EC 5.4.2.2). Catalysed by phosphoglucomutase: 111425825, 111425826, 111425904, Pgm2a (111427045); phosphoglucomutase / phosphopentomutase: 111427582.
* alpha-D-Glucose 6-phosphate <=> beta-D-Glucose 6-phosphate (R02739, EC 5.1.3.15, 5.3.1.9). Catalysed by glucose-6-phosphate 1-epimerase: 111424852, 111425379, 111427220; glucose-6-phosphate isomerase: Pgi (111423781).
* beta-D-Glucose 6-phosphate <=> D-Glucono-1,5-lactone 6-phosphate. beta-D-Glucose 6-phosphate + NADP+ <=> D-Glucono-1,5-lactone 6-phosphate + NADPH + H+ (R02736, EC 1.1.1.363, 1.1.1.49). Catalysed by glucose-6-phosphate 1-dehydrogenase: Zw (111425161).
* D-Glucono-1,5-lactone 6-phosphate <=> 6-Phospho-D-gluconate. D-Glucono-1,5-lactone 6-phosphate + H2O <=> 6-Phospho-D-gluconate (R02035, EC 3.1.1.31). Catalysed by 6-phosphogluconolactonase: Pgls (111417761).
* 6-Phospho-D-gluconate <=> D-Ribulose 5-phosphate. 6-Phospho-D-gluconate + NADP+ <=> D-Ribulose 5-phosphate + CO2 + NADPH + H+ (R01528, EC 1.1.1.44). Catalysed by 6-phosphogluconate dehydrogenase: Pgd (111428041).
* 6-Phospho-D-gluconate <=> D-Ribulose 5-phosphate. 6-Phospho-D-gluconate + NAD+ <=> D-Ribulose 5-phosphate + CO2 + NADH + H+ (R10221, EC 1.1.1.343). Catalysed by 6-phosphogluconate dehydrogenase: Pgd.
* beta-D-Glucose 6-phosphate <=> D-Glucono-1,5-lactone 6-phosphate. beta-D-Glucose 6-phosphate + NAD+ <=> D-Glucono-1,5-lactone 6-phosphate + NADH + H+ (R10907, EC 1.1.1.363). Catalysed by glucose-6-phosphate 1-dehydrogenase: Zw.
* alpha-D-Glucose 6-phosphate <=> beta-D-Fructose 6-phosphate (R02740, EC 5.3.1.9). Catalysed by glucose-6-phosphate isomerase: Pgi.
* alpha-D-Glucose 6-phosphate <=> D-Fructose 6-phosphate (R13199, EC 5.3.1.9). Catalysed by glucose-6-phosphate isomerase: Pgi.
* D-Glucose 1-phosphate <=> D-Glucose 6-phosphate (R08639, EC 5.4.2.2). Catalysed by phosphoglucomutase: 111425825, 111425826, 111425904, Pgm2a.
* D-Glucose 6-phosphate <=> D-Glucose. ATP + D-Glucose <=> ADP + D-Glucose 6-phosphate (R00299, EC 2.7.1.1). Catalysed by hexokinase: 111413193, 111413194.
* D-Glucose <=> D-Glucono-1,5-lactone. D-Glucose + Quinone <=> D-Glucono-1,5-lactone + Hydroquinone (R00305, EC 1.1.5.9). Catalysed by glucose 1-dehydrogenase (FAD, quinone): Gld (111415468), 111417569.
* D-Glucose 6-phosphate <=> D-Fructose 6-phosphate (R00771, EC 5.3.1.9). Catalysed by glucose-6-phosphate isomerase: Pgi.
* D-Glucose 6-phosphate <=> 1D-myo-Inositol 3-phosphate (R07324, EC 5.5.1.4). Catalysed by myo-inositol-1-phosphate synthase: Inos (111418382).
* 1D-myo-Inositol 3-phosphate <=> myo-Inositol. 1D-myo-Inositol 3-phosphate + H2O <=> myo-Inositol + Orthophosphate (R01187, EC 3.1.3.25). Catalysed by myo-inositol-1(or 4)-monophosphatase: 111419111, 111428601.
* Starch <=> D-Glucose 1-phosphate. Starch + Orthophosphate <=> Amylose + D-Glucose 1-phosphate (R02111, EC 2.4.1.1). Catalysed by glycogen phosphorylase: Glyp (111414394); glycogen debranching enzyme: 111417335.
* alpha,alpha-Trehalose <=> D-Glucose. alpha,alpha-Trehalose + H2O <=> 2 D-Glucose (R00010, EC 3.2.1.28). Catalysed by alpha,alpha-trehalase: 111414187, 111422065, 111422647, 111422649, 111423447, 111427082, 111427083.
* Succinate <=> Succinyl-CoA. GTP + Succinate + CoA <=> GDP + Orthophosphate + Succinyl-CoA (R00432, EC 6.2.1.4). Catalysed by succinyl-CoA synthetase alpha subunit: Scsalpha1 (111414949), 111421827, 111421836; succinyl-CoA synthetase beta subunit: ScsbetaG (111414163), ScsbetaA (111417817), 111428216.
* Succinate <=> Succinyl-CoA. ITP + Succinate + CoA <=> IDP + Orthophosphate + Succinyl-CoA (R00727, EC 6.2.1.4). Catalysed by succinyl-CoA synthetase alpha subunit: Scsalpha1, 111421827, 111421836; succinyl-CoA synthetase beta subunit: ScsbetaG, ScsbetaA, 111428216.
* Succinate <=> Fumarate. Quinone + Succinate <=> Hydroquinone + Fumarate (R02164, EC 1.3.5.1). Catalysed by succinate dehydrogenase (ubiquinone) flavoprotein subunit: 111426143; succinate dehydrogenase (ubiquinone) iron-sulfur subunit: 111414354, 111414415, 111421948; succinate dehydrogenase (ubiquinone) cytochrome b560 subunit: 111429075; succinate dehydrogenase (ubiquinone) membrane anchor subunit: SdhD (111416621).
* L-Threonine <=> Glycine. L-Threonine <=> Glycine + Acetaldehyde (R00751, EC 4.1.2.48). Catalysed by threonine aldolase: 111418367.
* L-Threonine <=> 2-Oxobutanoate. L-Threonine <=> 2-Oxobutanoate + Ammonia (R00996, EC 4.3.1.19). Catalysed by threonine dehydratase: 111418731, Srr.
* Fe-coproporphyrin III <=> Coproporphyrin III. Fe-coproporphyrin III + 2 H+ <=> Coproporphyrin III + Fe2+ (R11329, EC 4.99.1.9). Catalysed by protoporphyrin/coproporphyrin ferrochelatase: FeCH.
* Aminofructose 6-phosphate <=> Iminoerythrose 4-phosphate. Aminofructose 6-phosphate + D-Ribose 5-phosphate <=> Iminoerythrose 4-phosphate + Sedoheptulose 7-phosphate (R06590, EC 2.2.1.1). Catalysed by transketolase: 111425485, 111425847, 111427772.
* AMP <=> ADP. ATP + AMP <=> 2 ADP (R00127, EC 2.7.4.3). Catalysed by adenylate kinase: 111415907, 111415913, 111420893; adenylate kinase: Ak6 (111424909).
* AMP <=> IMP. AMP + H2O <=> IMP + Ammonia (R00181, EC 3.5.4.6). Catalysed by AMP deaminase: AMPdeam (111420941).
* IMP <=> 1-(5'-Phosphoribosyl)-5-formamido-4-imidazolecarboxamide. IMP + H2O <=> 1-(5'-Phosphoribosyl)-5-formamido-4-imidazolecarboxamide (R01127, EC 3.5.4.10). Catalysed by phosphoribosylaminoimidazolecarboxamide formyltransferase / IMP cyclohydrolase: 111428193.
* IMP <=> Xanthosine 5'-phosphate. IMP + NAD+ + H2O <=> Xanthosine 5'-phosphate + NADH + H+ (R01130, EC 1.1.1.205). Catalysed by IMP dehydrogenase: ras (111425252).
* Xanthosine 5'-phosphate <=> Xanthosine. Xanthosine 5'-phosphate + H2O <=> Xanthosine + Orthophosphate (R02719, EC 3.1.3.5). Catalysed by 5'-nucleotidase: 111419375, Nt5b (111428533); 5'-nucleotidase: 111413964, 111413967, 111419554, 111421459, 111421670, 111421672, 111422610, 111423281, 111426089, 111426126, 111426583, 111429359, 139429133, 139429711, 139429753.
* Xanthosine <=> Xanthine. Xanthosine + Orthophosphate <=> Xanthine + alpha-D-Ribose 1-phosphate (R02297, EC 2.4.2.1). Catalysed by purine-nucleoside phosphorylase: 111415531, 111415537, 111422642.
* AMP <=> ADP. Nucleoside triphosphate + AMP <=> NDP + ADP (R00333, EC 2.7.4.10). Catalysed by nucleoside-triphosphate--adenylate kinase: Ak3 (111413878).
* L-Asparagine <=> L-Aspartate. L-Asparagine + H2O <=> L-Aspartate + Ammonia (R00485, EC 3.5.1.1). Catalysed by L-asparaginase / beta-aspartyl-peptidase: 111414622, 111420018, 111426349, 111426350, 111427601.
* Sulfate <=> Adenylyl sulfate. ATP + Sulfate <=> Diphosphate + Adenylyl sulfate (R00529, EC 2.7.7.4). Catalysed by 3'-phosphoadenosine 5'-phosphosulfate synthase: 111417815, Papss (111427072).
* L-Asparagine <=> L-Aspartate. ATP + L-Aspartate + L-Glutamine + H2O <=> AMP + Diphosphate + L-Asparagine + L-Glutamate (R00578, EC 6.3.5.4). Catalysed by asparagine synthase (glutamine-hydrolysing): 111424824.
* N-Acetylornithine <=> L-Ornithine. N-Acetylornithine + H2O <=> Acetate + L-Ornithine (R00669, EC 3.5.1.14). Catalysed by aminoacylase: 111421048.
* (S)-Lactate <=> Pyruvate. (S)-Lactate + NAD+ <=> Pyruvate + NADH + H+ (R00703, EC 1.1.1.27). Catalysed by L-lactate dehydrogenase: 111419880, 111425786, 111425787, 111429444.
* Ethanol <=> Acetaldehyde. Ethanol + NADP+ <=> Acetaldehyde + NADPH + H+ (R00746, EC 1.1.1.2). Catalysed by alcohol dehydrogenase (NADP+): 111414012, 111421923, 111429114.
* Ethanol <=> Acetaldehyde. Ethanol + NAD+ <=> Acetaldehyde + NADH + H+ (R00754, EC 1.1.1.1). Catalysed by S-(hydroxymethyl)glutathione dehydrogenase / alcohol dehydrogenase: Fdh (111428586).
* 5-Phosphoribosylamine <=> 5-Phospho-alpha-D-ribose 1-diphosphate. 5-Phosphoribosylamine + Diphosphate + L-Glutamate <=> L-Glutamine + 5-Phospho-alpha-D-ribose 1-diphosphate + H2O (R01072, EC 2.4.2.14). Catalysed by amidophosphoribosyltransferase: 111417004, 111418181.
* L-Leucine <=> 4-Methyl-2-oxopentanoate. L-Leucine + 2-Oxoglutarate <=> 4-Methyl-2-oxopentanoate + L-Glutamate (R01090, EC 2.6.1.42). Catalysed by branched-chain amino acid aminotransferase: Bcat.
* Butanoyl-CoA <=> Crotonoyl-CoA. Butanoyl-CoA + FAD <=> FADH2 + Crotonoyl-CoA (R01175, EC 1.3.8.1, 1.3.8.7). Catalysed by butyryl-CoA dehydrogenase: Arc42 (111414091), 111426704; acyl-CoA dehydrogenase: 111426109, 111426863; short-chain 2-methylacyl-CoA dehydrogenase: 111413217, 111413219.
* alpha-D-Glucose <=> beta-D-Glucose (R01602, EC 5.1.3.3). Catalysed by aldose 1-epimerase: 111425663.
* beta-D-Glucose <=> beta-D-Glucose 6-phosphate. ATP + beta-D-Glucose <=> ADP + beta-D-Glucose 6-phosphate (R01600, EC 2.7.1.1). Catalysed by hexokinase: 111413193, 111413194.
* alpha-D-Glucose <=> alpha-D-Glucose 6-phosphate. ATP + alpha-D-Glucose <=> ADP + alpha-D-Glucose 6-phosphate (R01786, EC 2.7.1.1). Catalysed by hexokinase: 111413193, 111413194.
* (S)-3-Hydroxybutanoyl-CoA <=> Acetoacetyl-CoA. (S)-3-Hydroxybutanoyl-CoA + NAD+ <=> Acetoacetyl-CoA + NADH + H+ (R01975, EC 1.1.1.35). Catalysed by 3-hydroxyacyl-CoA dehydrogenase: 111426685.
* 2-Hexaprenyl-3-methyl-5-hydroxy-6-methoxy-1,4-benzoquinone <=> Ubiquinone-6. 2-Hexaprenyl-3-methyl-5-hydroxy-6-methoxy-1,4-benzoquinone + S-Adenosyl-L-methionine <=> Ubiquinone-6 + S-Adenosyl-L-homocysteine (R02175, EC 2.1.1.64). Catalysed by polyprenyldihydroxybenzoate methyltransferase / 3-demethylubiquinol 3-O-methyltransferase: 111414825, Coq3.
* Bilirubin <=> Bilirubin beta-diglucuronide. 2 UDP-glucuronate + Bilirubin <=> 2 UDP + Bilirubin beta-diglucuronide (R02389, EC 2.4.1.17). Catalysed by glucuronosyltransferase: 111414256, 111414926, 111416044, 111416174, 111416175, 111416176, 111418247, 111418248, 111418249, 111418251, 111419485, 111419813, 111419822, 111419831, 111419906, 111419923, 111420121, 111420122, 111424190, 111424203, 111424218, 111424221, 111424230, 139430519, 139431707, 139431708.
* Bilirubin beta-diglucuronide <=> D-Urobilinogen. Bilirubin beta-diglucuronide + 2 H2O + 3 Reduced acceptor <=> D-Urobilinogen + 2 D-Glucuronate + 3 Acceptor (R04979, EC 3.2.1.31). Catalysed by beta-glucuronidase: 111426118.
* Bilirubin <=> Biliverdin. Bilirubin + NAD+ <=> Biliverdin + NADH + H+ (R02391, EC 1.3.1.24). Catalysed by biliverdin reductase / flavin reductase: 111422790.
* Bilirubin <=> Biliverdin. Bilirubin + NADP+ <=> Biliverdin + NADPH + H+ (R02393, EC 1.3.1.24). Catalysed by biliverdin reductase / flavin reductase: 111422790.
* Long-chain acyl-CoA <=> Long-chain alcohol. Long-chain acyl-CoA + 2 NADPH + 2 H+ <=> Long-chain alcohol + 2 NADP+ + CoA (R10104, EC 1.2.1.84). Catalysed by alcohol-forming fatty acyl-CoA reductase: 111416033, 111416036, 111416601, 111417308, 111417825, 111418721, 111418726, 111419711, 111420421, 111420640, 111420641, 111421191, 111423633, 111424902, 111427480.
* (S)-3-Hydroxybutanoyl-CoA <=> Crotonoyl-CoA. (S)-3-Hydroxybutanoyl-CoA <=> Crotonoyl-CoA + H2O (R03026, EC 4.2.1.17). Catalysed by enoyl-CoA hydratase: 111421263; enoyl-CoA hydratase / long-chain 3-hydroxyacyl-CoA dehydrogenase: Mtpalpha (111424721).
* (S)-2-Methylbutanoyl-CoA <=> 2-Methylbut-2-enoyl-CoA. (S)-2-Methylbutanoyl-CoA + Acceptor <=> 2-Methylbut-2-enoyl-CoA + Reduced acceptor (R03172, EC 1.3.8.1, 1.3.8.5, 1.3.8.7). Catalysed by butyryl-CoA dehydrogenase: Arc42, 111426704; acyl-CoA dehydrogenase: 111426109, 111426863; short-chain 2-methylacyl-CoA dehydrogenase: 111413217, 111413219.
* Links (S)-2-Methylbutanoyl-CoA and CoA. (S)-2-Methylbutanoyl-CoA + Enzyme N6-(dihydrolipoyl)lysine <=> CoA + [Dihydrolipoyllysine-residue (2-methylpropanoyl)transferase] S-(2-methylbutanoyl)dihydrolipoyllysine (R03174, EC 2.3.1.168). Catalysed by 2-oxoisovalerate dehydrogenase E2 component (dihydrolipoyl transacylase): Dbct (111413877).
* (2E,6E)-Farnesol <=> 2-trans,6-trans-Farnesal. (2E,6E)-Farnesol + NADP+ <=> 2-trans,6-trans-Farnesal + NADPH + H+ (R03264, EC 1.1.1.216). Catalysed by NADP+-dependent farnesol dehydrogenase: 111415350, 111415382, 111415499, 111415506, 111416398, 111416648, 111416654, 111416722, 111416750, 111421109, 111423098, 111426991, 111429104, 139430921.
* 5-Phosphoribosylamine <=> 5'-Phosphoribosylglycinamide. ATP + 5-Phosphoribosylamine + Glycine <=> ADP + Orthophosphate + 5'-Phosphoribosylglycinamide (R04144, EC 6.3.4.13). Catalysed by phosphoribosylamine--glycine ligase / phosphoribosylglycinamide formyltransferase / phosphoribosylformylglycinamidine cyclo-ligase: Gart (111426615).
* 5'-Phosphoribosylglycinamide <=> 5'-Phosphoribosyl-N-formylglycinamide. 10-Formyltetrahydrofolate + 5'-Phosphoribosylglycinamide <=> Tetrahydrofolate + 5'-Phosphoribosyl-N-formylglycinamide (R04325, EC 2.1.2.2). Catalysed by phosphoribosylamine--glycine ligase / phosphoribosylglycinamide formyltransferase / phosphoribosylformylglycinamidine cyclo-ligase: Gart.
* 5'-Phosphoribosyl-N-formylglycinamide <=> 2-(Formamido)-N1-(5'-phosphoribosyl)acetamidine. ATP + 5'-Phosphoribosyl-N-formylglycinamide + L-Glutamine + H2O <=> ADP + Orthophosphate + 2-(Formamido)-N1-(5'-phosphoribosyl)acetamidine + L-Glutamate (R04463, EC 6.3.5.3). Catalysed by phosphoribosylformylglycinamidine synthase: 111420269.
* 2-(Formamido)-N1-(5'-phosphoribosyl)acetamidine <=> Aminoimidazole ribotide. ATP + 2-(Formamido)-N1-(5'-phosphoribosyl)acetamidine <=> ADP + Orthophosphate + Aminoimidazole ribotide (R04208, EC 6.3.3.1). Catalysed by phosphoribosylamine--glycine ligase / phosphoribosylglycinamide formyltransferase / phosphoribosylformylglycinamidine cyclo-ligase: Gart.
* 1-(5-Phospho-D-ribosyl)-5-amino-4-imidazolecarboxylate <=> Aminoimidazole ribotide. 1-(5-Phospho-D-ribosyl)-5-amino-4-imidazolecarboxylate <=> Aminoimidazole ribotide + CO2 (R04209, EC 4.1.1.21). Catalysed by phosphoribosylaminoimidazole carboxylase / phosphoribosylaminoimidazole-succinocarboxamide synthase: Paics (111417005).
* 1-(5-Phospho-D-ribosyl)-5-amino-4-imidazolecarboxylate <=> 1-(5'-Phosphoribosyl)-5-amino-4-(N-succinocarboxamide)-imidazole. ATP + 1-(5-Phospho-D-ribosyl)-5-amino-4-imidazolecarboxylate + L-Aspartate <=> ADP + Orthophosphate + 1-(5'-Phosphoribosyl)-5-amino-4-(N-succinocarboxamide)-imidazole (R04591, EC 6.3.2.6). Catalysed by phosphoribosylaminoimidazole carboxylase / phosphoribosylaminoimidazole-succinocarboxamide synthase: Paics.
* 1-(5'-Phosphoribosyl)-5-amino-4-(N-succinocarboxamide)-imidazole <=> 1-(5'-Phosphoribosyl)-5-amino-4-imidazolecarboxamide. 1-(5'-Phosphoribosyl)-5-amino-4-(N-succinocarboxamide)-imidazole <=> Fumarate + 1-(5'-Phosphoribosyl)-5-amino-4-imidazolecarboxamide (R04559, EC 4.3.2.2). Catalysed by adenylosuccinate lyase: Adsl (111413541).
* 1-(5'-Phosphoribosyl)-5-amino-4-imidazolecarboxamide <=> 1-(5'-Phosphoribosyl)-5-formamido-4-imidazolecarboxamide. 10-Formyltetrahydrofolate + 1-(5'-Phosphoribosyl)-5-amino-4-imidazolecarboxamide <=> Tetrahydrofolate + 1-(5'-Phosphoribosyl)-5-formamido-4-imidazolecarboxamide (R04560, EC 2.1.2.3). Catalysed by phosphoribosylaminoimidazolecarboxamide formyltransferase / IMP cyclohydrolase: 111428193.
* (2S,3S)-3-Hydroxy-2-methylbutanoyl-CoA <=> 2-Methylacetoacetyl-CoA. (2S,3S)-3-Hydroxy-2-methylbutanoyl-CoA + NAD+ <=> 2-Methylacetoacetyl-CoA + NADH + H+ (R04203, EC 1.1.1.178, 1.1.1.35). Catalysed by 3-hydroxyacyl-CoA dehydrogenase: 111426685; 3-hydroxyacyl-CoA dehydrogenase / 3-hydroxy-2-methylbutyryl-CoA dehydrogenase: scu (111425860).
* (2S,3S)-3-Hydroxy-2-methylbutanoyl-CoA <=> 2-Methylbut-2-enoyl-CoA. (2S,3S)-3-Hydroxy-2-methylbutanoyl-CoA <=> 2-Methylbut-2-enoyl-CoA + H2O (R04204, EC 4.2.1.17). Catalysed by enoyl-CoA hydratase: 111421263; enoyl-CoA hydratase / long-chain 3-hydroxyacyl-CoA dehydrogenase: Mtpalpha.
* 1,7-Dimethylxanthine <=> 1,7-Dimethyluric acid. 1,7-Dimethylxanthine + Oxygen + H2O <=> 1,7-Dimethyluric acid + Hydrogen peroxide (R07977, EC 1.17.3.2). Catalysed by xanthine dehydrogenase/oxidase: ry (111413388), 111425273, 111425274.
* Very-long-chain (3R)-3-hydroxyacyl-CoA <=> Very-long-chain 3-oxoacyl-CoA. Very-long-chain (3R)-3-hydroxyacyl-CoA + NADP+ <=> Very-long-chain 3-oxoacyl-CoA + NADPH + H+ (R10826, EC 1.1.1.330). Catalysed by 17beta-estradiol 17-dehydrogenase / very-long-chain 3-oxoacyl-CoA reductase: spidey (111425324).
* Very-long-chain (3R)-3-hydroxyacyl-CoA <=> Very-long-chain trans-2,3-dehydroacyl-CoA. Very-long-chain (3R)-3-hydroxyacyl-CoA <=> Very-long-chain trans-2,3-dehydroacyl-CoA + H2O (R10827, EC 4.2.1.134). Catalysed by very-long-chain (3R)-3-hydroxyacyl-CoA dehydratase: Hacd2 (111413754), Hacd1 (111424939).
* Very-long-chain trans-2,3-dehydroacyl-CoA <=> Very-long-chain acyl-CoA. Very-long-chain acyl-CoA + NADP+ <=> Very-long-chain trans-2,3-dehydroacyl-CoA + NADPH + H+ (R10828, EC 1.3.1.93). Catalysed by very-long-chain enoyl-CoA reductase: Sc2 (111421540).
* UDP-glucose <=> D-Glucose 1-phosphate. UTP + D-Glucose 1-phosphate <=> Diphosphate + UDP-glucose (R00289, EC 2.7.7.9). Catalysed by UTP--glucose-1-phosphate uridylyltransferase: UGP (111420914).
* D-Fructose <=> D-Fructose 6-phosphate. ATP + D-Fructose <=> ADP + D-Fructose 6-phosphate (R00760, EC 2.7.1.1). Catalysed by hexokinase: 111413193, 111413194.
* Sucrose <=> D-Fructose. Sucrose + H2O <=> D-Fructose + D-Glucose (R00801, EC 3.2.1.20). Catalysed by alpha-glucosidase: 111424202, 111424254; lysosomal alpha-glucosidase: 111419039; neutral alpha-glucosidase C: 111417730, 111420710.
* UDP-glucose <=> alpha,alpha'-Trehalose 6-phosphate. UDP-glucose + alpha-D-Glucose 6-phosphate <=> UDP + alpha,alpha'-Trehalose 6-phosphate (R02737, EC 2.4.1.15). Catalysed by trehalose 6-phosphate synthase/phosphatase: Tps1 (111424116).
* alpha,alpha'-Trehalose 6-phosphate <=> alpha,alpha-Trehalose. alpha,alpha'-Trehalose 6-phosphate + H2O <=> alpha,alpha-Trehalose + Orthophosphate (R02778, EC 3.1.3.12). Catalysed by trehalose 6-phosphate synthase/phosphatase: Tps1.
* (S)-3-Methyl-2-oxopentanoic acid + Enzyme N6-(lipoyl)lysine <=> [Dihydrolipoyllysine-residue (2-methylpropanoyl)transferase] S-(2-methylbutanoyl)dihydrolipoyllysine + CO2 (R04225, EC 1.2.4.4). Catalysed by 2-oxoisovalerate dehydrogenase E1 component subunit alpha: BckdhA (111422278); 2-oxoisovalerate dehydrogenase E1 component subunit beta: BckdhB (111414453).
* Enzyme N6-(dihydrolipoyl)lysine + NAD+ <=> Enzyme N6-(lipoyl)lysine + NADH + H+ (R07618, EC 1.8.1.4). Catalysed by dihydrolipoyl dehydrogenase: 111429238.

[Other genes on the map]
* 111416485: putative inositol monophosphatase 3 [K15759; EC 3.1.3.7]

[Modules complete in this genome]
* C10-C20 isoprenoid biosynthesis, non-plant eukaryotes (M00367)
* C5 isoprenoid biosynthesis, mevalonate pathway (M00095)
* Heme biosynthesis, animals and fungi, glycine => heme (M00868)
